Metabolic pathways - Bordetella pertussis Tohama I (part 3 of 7)
KEGG pathway bpe01100
Organism: Bordetella pertussis Tohama I (Prokaryotes > Bacteria > Betaproteobacteria > Bordetella)
Genes are placed on KEGG's reference pathway by orthology. The organism may not use every step.

[Biotin biosynthesis, pimeloyl-ACP/CoA => biotin (module M00123, complete in this genome)]
(2) New starting compound: Pimeloyl-CoA <=> 8-Amino-7-oxononanoate. Pimeloyl-CoA + L-Alanine <=> 8-Amino-7-oxononanoate + CoA + CO2 (R03210, EC 2.3.1.47). Catalysed by 8-amino-7-oxononanoate synthase: BP2164.
(3) 8-Amino-7-oxononanoate <=> 7,8-Diaminononanoate. S-Adenosyl-L-methionine + 8-Amino-7-oxononanoate <=> S-Adenosyl-4-methylthio-2-oxobutanoate + 7,8-Diaminononanoate (R03231, EC 2.6.1.62). Catalysed by adenosylmethionine---8-amino-7-oxononanoate aminotransferase: bioA (BP2165).
(4) 7,8-Diaminononanoate <=> Dethiobiotin. ATP + 7,8-Diaminononanoate + CO2 <=> ADP + Orthophosphate + Dethiobiotin (R03182, EC 6.3.3.3). Catalysed by dethiobiotin synthetase: BP2162.
(5) Dethiobiotin <=> Biotin. Dethiobiotin + Sulfur donor + 2 S-Adenosyl-L-methionine + 2 e- + 2 H+ <=> Biotin + 2 L-Methionine + 2 5'-Deoxyadenosine (R01078, EC 2.8.1.6). Catalysed by biotin synthase: BP2718.

[Molybdenum cofactor biosynthesis, GTP => molybdenum cofactor (module M00880, complete in this genome)]
(1) GTP <=> (8S)-3',8-Cyclo-7,8-dihydroguanosine 5'-triphosphate. GTP + S-Adenosyl-L-methionine + Reduced acceptor <=> (8S)-3',8-Cyclo-7,8-dihydroguanosine 5'-triphosphate + 5'-Deoxyadenosine + L-Methionine + Acceptor (R09394, EC 4.1.99.22). Catalysed by GTP 3',8-cyclase: moaA (BP2706).
(2) (8S)-3',8-Cyclo-7,8-dihydroguanosine 5'-triphosphate <=> Precursor Z. (8S)-3',8-Cyclo-7,8-dihydroguanosine 5'-triphosphate + H2O <=> Precursor Z + Diphosphate (R11372, EC 4.6.1.17). Catalysed by cyclic pyranopterin monophosphate synthase: moaC (BP2711).
(3) Precursor Z <=> Molybdopterin. Precursor Z + 2 Thiocarboxy-[sulfur-carrier protein] <=> Molybdopterin + 2 Sulfur-carrier protein (R09395, EC 2.8.1.12). Catalysed by molybdopterin synthase catalytic subunit: moaE (BP2709).
(4) Molybdopterin <=> Adenylated molybdopterin. ATP + Molybdopterin <=> Diphosphate + Adenylated molybdopterin (R09726, EC 2.7.7.75). Catalysed by molybdopterin adenylyltransferase: moaB (BP2708); molybdopterin adenylyltransferase: mog (BP1015).
(5) Adenylated molybdopterin <=> Molybdoenzyme molybdenum cofactor. Adenylated molybdopterin + Molybdate <=> Molybdoenzyme molybdenum cofactor + AMP + H2O (R09735, EC 2.10.1.1). Catalysed by molybdopterin molybdotransferase: moeA (BP1465), moeA (BP2707).

[UDP-ManNAc3NAcA biosynthesis, UDP-GlcNAc => UDP-ManNAc3NAcA (module M01035, complete in this genome)]
(1) UDP-N-acetyl-alpha-D-glucosamine <=> UDP-N-acetyl-2-amino-2-deoxy-D-glucuronate. UDP-N-acetyl-alpha-D-glucosamine + 2 NAD+ + H2O <=> UDP-N-acetyl-2-amino-2-deoxy-D-glucuronate + 2 NADH + 2 H+ (R00421, EC 1.1.1.136). Catalysed by UDP-N-acetyl-D-glucosamine/UDP-N-acetyl-D-galactosamine dehydrogenase: wbpO (BP1629), wbpO (BP3150).
(2) UDP-N-acetyl-2-amino-2-deoxy-D-glucuronate <=> UDP-2-acetamido-2-deoxy-alpha-D-ribo-hex-3-uluronate. UDP-N-acetyl-2-amino-2-deoxy-D-glucuronate + NAD+ <=> UDP-2-acetamido-2-deoxy-alpha-D-ribo-hex-3-uluronate + NADH + H+ (R10140, EC 1.1.1.335). Catalysed by UDP-N-acetyl-2-amino-2-deoxyglucuronate dehydrogenase: bplA (BP0093).
(3) UDP-2-acetamido-2-deoxy-alpha-D-ribo-hex-3-uluronate <=> UDP-2-acetamido-3-amino-2,3-dideoxy-alpha-D-glucuronate. UDP-2-acetamido-2-deoxy-alpha-D-ribo-hex-3-uluronate + L-Glutamate <=> UDP-2-acetamido-3-amino-2,3-dideoxy-alpha-D-glucuronate + 2-Oxoglutarate (R10141, EC 2.6.1.98). Catalysed by UDP-2-acetamido-2-deoxy-ribo-hexuluronate aminotransferase: bplC (BP0091).
(4) UDP-2-acetamido-3-amino-2,3-dideoxy-alpha-D-glucuronate <=> UDP-2,3-diacetamido-2,3-dideoxy-alpha-D-glucuronate. Acetyl-CoA + UDP-2-acetamido-3-amino-2,3-dideoxy-alpha-D-glucuronate <=> CoA + UDP-2,3-diacetamido-2,3-dideoxy-alpha-D-glucuronate (R10100, EC 2.3.1.201). Catalysed by UDP-2-acetamido-3-amino-2,3-dideoxy-glucuronate N-acetyltransferase: bplB (BP0092).
(5) UDP-2,3-diacetamido-2,3-dideoxy-alpha-D-glucuronate <=> UDP-2,3-diacetamido-2,3-dideoxy-alpha-D-mannuronate (R09600, EC 5.1.3.23). Catalysed by UDP-GlcNAc3NAcA epimerase: bplD (BP0090).

[Adenine ribonucleotide biosynthesis, IMP => ADP,ATP (module M00049, complete in this genome)]
(1) IMP <=> N6-(1,2-Dicarboxyethyl)-AMP. GTP + IMP + L-Aspartate <=> GDP + Orthophosphate + N6-(1,2-Dicarboxyethyl)-AMP (R01135, EC 6.3.4.4). Catalysed by adenylosuccinate synthase: purA (BP2188).
(2) N6-(1,2-Dicarboxyethyl)-AMP <=> AMP. N6-(1,2-Dicarboxyethyl)-AMP <=> Fumarate + AMP (R01083, EC 4.3.2.2). Catalysed by adenylosuccinate lyase: purB.
(3) AMP <=> ADP. ATP + AMP <=> 2 ADP (R00127, EC 2.7.4.3). Catalysed by adenylate kinase: adK (BP2769).
(4) ADP <=> ATP. ATP + NDP <=> ADP + Nucleoside triphosphate (R00331, EC 2.7.4.6). Catalysed by nucleoside-diphosphate kinase: ndk.

[CMP-KDO biosynthesis, ribulose-5P => CMP-KDO (module M00063, complete in this genome)]
(1) D-Ribulose 5-phosphate <=> D-Arabinose 5-phosphate. D-Arabinose 5-phosphate <=> D-Ribulose 5-phosphate (R01530, EC 5.3.1.13). Catalysed by arabinose-5-phosphate isomerase: BP0701.
(2) D-Arabinose 5-phosphate <=> 3-Deoxy-D-manno-octulosonate 8-phosphate. 3-Deoxy-D-manno-octulosonate 8-phosphate + Orthophosphate <=> Phosphoenolpyruvate + D-Arabinose 5-phosphate + H2O (R03254, EC 2.5.1.55). Catalysed by 2-dehydro-3-deoxyphosphooctonate aldolase (KDO 8-P synthase): kdsA (BP2388).
(3) 3-Deoxy-D-manno-octulosonate 8-phosphate <=> 3-Deoxy-D-manno-octulosonate. 3-Deoxy-D-manno-octulosonate 8-phosphate + H2O <=> 3-Deoxy-D-manno-octulosonate + Orthophosphate (R03350, EC 3.1.3.45). Catalysed by 3-deoxy-D-manno-octulosonate 8-phosphate phosphatase (KDO 8-P phosphatase): BP0700.
(4) 3-Deoxy-D-manno-octulosonate <=> CMP-3-deoxy-D-manno-octulosonate. CTP + 3-Deoxy-D-manno-octulosonate <=> Diphosphate + CMP-3-deoxy-D-manno-octulosonate (R03351, EC 2.7.7.38). Catalysed by 3-deoxy-manno-octulosonate cytidylyltransferase (CMP-KDO synthetase): BP2768.

[Glycine cleavage system (module M00621, complete in this genome)]
(1) Glycine + Lipoylprotein <=> [Protein]-S8-aminomethyldihydrolipoyllysine + CO2 (R03425, EC 1.4.4.2). Catalysed by glycine cleavage system P protein (glycine dehydrogenase): gcvP (BP0197).
(2) [Protein]-S8-aminomethyldihydrolipoyllysine + Tetrahydrofolate <=> Dihydrolipoylprotein + 5,10-Methylenetetrahydrofolate + Ammonia (R04125, EC 2.1.2.10). Catalysed by glycine cleavage system T protein (aminomethyltransferase): gcvT (BP0195).
(3) Dihydrolipoylprotein <=> Lipoylprotein. Dihydrolipoylprotein + NAD+ <=> Lipoylprotein + NADH + H+ (R03815, EC 1.8.1.4). Catalysed by dihydrolipoyl dehydrogenase: lpdA, odhL, BP1729.
(4) From the substrate of step 2: Glycine + Tetrahydrofolate <=> Ammonia + 5,10-Methylenetetrahydrofolate. Glycine + Tetrahydrofolate + NAD+ <=> 5,10-Methylenetetrahydrofolate + Ammonia + CO2 + NADH + H+ (R01221, EC 1.4.1.27). Catalysed by glycine cleavage system P protein (glycine dehydrogenase): gcvP; dihydrolipoyl dehydrogenase: lpdA, odhL, BP1729; glycine cleavage system T protein (aminomethyltransferase): gcvT; glycine cleavage system H protein: gcvH (BP0196).

[Leucine biosynthesis, 2-oxoisovalerate => 2-oxoisocaproate (module M00432, complete in this genome)]
(1) 3-Methyl-2-oxobutanoic acid + Acetyl-CoA <=> alpha-Isopropylmalate. alpha-Isopropylmalate + CoA <=> Acetyl-CoA + 3-Methyl-2-oxobutanoic acid + H2O (R01213, EC 2.3.3.13). Catalysed by 2-isopropylmalate synthase: leuA (BP0131), leuA (BP0287).
(2) alpha-Isopropylmalate => (2R,3S)-3-Isopropylmalate. alpha-Isopropylmalate <=> 2-Isopropylmaleate + H2O (R03968, EC 4.2.1.33). Catalysed by 3-isopropylmalate/(R)-2-methylmalate dehydratase large subunit: leuC (BP1481); 3-isopropylmalate/(R)-2-methylmalate dehydratase small subunit: leuD (BP1356), leuD (BP1482). Then: (2R,3S)-3-Isopropylmalate <=> 2-Isopropylmaleate + H2O (R04001, EC 4.2.1.33). Catalysed by 3-isopropylmalate/(R)-2-methylmalate dehydratase large subunit: leuC; 3-isopropylmalate/(R)-2-methylmalate dehydratase small subunit: leuD.
(3) (2R,3S)-3-Isopropylmalate <=> 4-Methyl-2-oxopentanoate. (2R,3S)-3-Isopropylmalate + NAD+ <=> (2S)-2-Isopropyl-3-oxosuccinate + NADH + H+ (R04426, EC 1.1.1.85). Catalysed by 3-isopropylmalate dehydrogenase: leuB (BP1483). Then: 4-Methyl-2-oxopentanoate + CO2 <=> (2S)-2-Isopropyl-3-oxosuccinate (R01652). Non-enzymatic.

[Fatty acid biosynthesis, initiation (module M00082, complete in this genome)]
(1) Acetyl-CoA <=> Malonyl-CoA. ATP + Acetyl-CoA + HCO3- <=> ADP + Orthophosphate + Malonyl-CoA (R00742, EC 6.4.1.2). Catalysed by acetyl-CoA carboxylase, biotin carboxylase subunit: accC (BP0889), fabG (BP2996); acetyl-CoA carboxylase carboxyl transferase subunit alpha: accA (BP1910); acetyl-CoA carboxylase carboxyl transferase subunit beta: accD (BP3591); acetyl-CoA carboxylase biotin carboxyl carrier protein: BP0883, fabE (BP2997).
(2) Malonyl-CoA <=> Malonyl-[acyl-carrier protein]. Malonyl-CoA + Acyl-carrier protein <=> CoA + Malonyl-[acyl-carrier protein] (R01626, EC 2.3.1.39). Catalysed by [acyl-carrier-protein] S-malonyltransferase: fabD (BP2442).
(3) From the substrate of step 1: Acetyl-CoA <=> Acetyl-[acyl-carrier protein]. Reaction R01624. No gene is listed for this step.
(4) Acetyl-[acyl-carrier protein] + Malonyl-[acyl-carrier protein] <=> Acetoacetyl-[acp]. Reaction R04355 (fabF), as in step 1 of module M00083.
Alternative to steps 3-4: Acetyl-CoA + Malonyl-[acyl-carrier protein] <=> Acetoacetyl-[acp]. Acetyl-CoA + Malonyl-[acyl-carrier protein] <=> Acetoacetyl-[acp] + CoA + CO2 (R10707, EC 2.3.1.180). Catalysed by 3-oxoacyl-[acyl-carrier-protein] synthase III: fabH (BP2443).

[Lipoic acid biosynthesis, plants and bacteria, octanoyl-ACP => dihydrolipoyl-E2/H (module M00881, complete in this genome)]
(1) Octanoyl-[acp] <=> [Lipoyl-carrier protein E2]-N6-octanoyl-L-lysine. Octanoyl-[acp] + Lipoyl-carrier protein E2 <=> [Lipoyl-carrier protein E2]-N6-octanoyl-L-lysine + Acyl-carrier protein (R12427, EC 2.3.1.181). Catalysed by lipoyl(octanoyl) transferase: lipB (BP0105).
(2) [Lipoyl-carrier protein E2]-N6-octanoyl-L-lysine <=> Enzyme N6-(dihydrolipoyl)lysine. [Lipoyl-carrier protein E2]-N6-octanoyl-L-lysine + [Fe-S] cluster scaffold protein carrying a [4Fe-4S]2+ cluster + 2 S-Adenosyl-L-methionine + 2 Reduced [2Fe-2S] ferredoxin + 8 H+ <=> Enzyme N6-(dihydrolipoyl)lysine + [Fe-S] cluster scaffold protein + 2 Hydrogen sulfide + 4 Fe2+ + 2 L-Methionine + 2 5'-Deoxyadenosine + 2 Oxidized [2Fe-2S] ferredoxin (R12423, EC 2.8.1.8). Catalysed by lipoyl synthase: lipA (BP0106).
(3) From the substrate of step 1: Octanoyl-[acp] <=> [Glycine cleavage system H]-N6-octanoyl-L-lysine. Octanoyl-[acp] + Glycine cleavage system H <=> [Glycine cleavage system H]-N6-octanoyl-L-lysine + Acyl-carrier protein (R12428, EC 2.3.1.181). Catalysed by lipoyl(octanoyl) transferase: lipB.
(4) [Glycine cleavage system H]-N6-octanoyl-L-lysine <=> Dihydrolipoylprotein. [Glycine cleavage system H]-N6-octanoyl-L-lysine + [Fe-S] cluster scaffold protein carrying a [4Fe-4S]2+ cluster + 2 S-Adenosyl-L-methionine + 2 Reduced [2Fe-2S] ferredoxin + 8 H+ <=> Dihydrolipoylprotein + [Fe-S] cluster scaffold protein + 2 Hydrogen sulfide + 4 Fe2+ + 2 L-Methionine + 2 5'-Deoxyadenosine + 2 Oxidized [2Fe-2S] ferredoxin (R12424, EC 2.8.1.8). Catalysed by lipoyl synthase: lipA.

[UDP-GalNAcA biosynthesis, UDP-GlcNAc => UDP-GalNAcA (module M01036, complete in this genome)]
(1) UDP-N-acetyl-alpha-D-glucosamine <=> UDP-N-acetyl-2-amino-2-deoxy-D-glucuronate. Reaction R00421 (wbpO), as in step 1 of module M01035.
(2) UDP-N-acetyl-2-amino-2-deoxy-D-glucuronate <=> UDP-N-acetyl-D-galactosaminuronic acid (R08706, EC 5.1.3.45). Catalysed by UDP-N-acetylglucosamine/UDP-N-acetyl-alpha-D-glucosaminouronate 4-epimerase: wbpP (BP1630), BP3149.
(3) From the substrate of step 1: UDP-N-acetyl-alpha-D-glucosamine <=> UDP-N-acetyl-D-galactosamine (R00418, EC 5.1.3.7). Catalysed by UDP-N-acetylglucosamine/UDP-N-acetyl-alpha-D-glucosaminouronate 4-epimerase: wbpP, BP3149.
(4) UDP-N-acetyl-D-galactosamine <=> UDP-N-acetyl-D-galactosaminuronic acid. UDP-N-acetyl-D-galactosamine + 2 NAD+ + H2O <=> UDP-N-acetyl-D-galactosaminuronic acid + 2 NADH + 2 H+ (R06894, EC 1.1.1.-). Catalysed by UDP-N-acetyl-D-glucosamine/UDP-N-acetyl-D-galactosamine dehydrogenase: wbpO.

[UDP-MurNAc biosynthesis, anhMurNAc => UDP-MurNAc (module M00996, complete in this genome)]
(1) 1,6-Anhydro-N-acetyl-beta-muramate <=> N-Acetylmuramic acid 6-phosphate. ATP + 1,6-Anhydro-N-acetyl-beta-muramate + H2O <=> ADP + N-Acetylmuramic acid 6-phosphate (R12755, EC 2.7.1.170). Catalysed by anhydro-N-acetylmuramic acid kinase: BP2957.
(2) N-Acetylmuramic acid 6-phosphate <=> N-Acetylmuramate. N-Acetylmuramic acid 6-phosphate + H2O <=> N-Acetylmuramate + Orthophosphate (R11785, EC 3.1.3.105). Catalysed by N-acetyl-D-muramate 6-phosphate phosphatase: BP0941.
(3) N-Acetylmuramate <=> N-Acetylmuramic acid alpha-1-phosphate. N-Acetylmuramate + ATP <=> N-Acetylmuramic acid alpha-1-phosphate + ADP (R11024, EC 2.7.1.221). Catalysed by N-acetylmuramate 1-kinase: BP3328.
(4) N-Acetylmuramic acid alpha-1-phosphate <=> UDP-N-acetylmuramate. N-Acetylmuramic acid alpha-1-phosphate + UTP <=> UDP-N-acetylmuramate + Diphosphate (R11025, EC 2.7.7.99). Catalysed by N-acetyl-alpha-D-muramate 1-phosphate uridylyltransferase: BP3327.

[Serine biosynthesis, glycerate-3P => serine (module M00020, complete in this genome)]
(1) 3-Phospho-D-glycerate <=> 3-Phosphonooxypyruvate. 3-Phospho-D-glycerate + NAD+ <=> 3-Phosphonooxypyruvate + NADH + H+ (R01513, EC 1.1.1.95). Catalysed by D-3-phosphoglycerate dehydrogenase / 2-oxoglutarate reductase: serA (BP0155).
(2) 3-Phosphonooxypyruvate <=> O-Phospho-L-serine. O-Phospho-L-serine + 2-Oxoglutarate <=> 3-Phosphonooxypyruvate + L-Glutamate (R04173, EC 2.6.1.52). Catalysed by phosphoserine aminotransferase: serC (BP0945).
(3) O-Phospho-L-serine <=> L-Serine. O-Phospho-L-serine + H2O <=> L-Serine + Orthophosphate (R00582, EC 3.1.3.3). Catalysed by phosphoserine phosphatase: serB (BP0863).

[Phenylalanine biosynthesis, chorismate => phenylpyruvate => phenylalanine (module M00024, complete in this genome)]
(1) Chorismate <=> Prephenate (R01715, EC 5.4.99.5). Catalysed by chorismate mutase / prephenate dehydratase: pheA (BP0946).
(2) Prephenate <=> Phenylpyruvate. Prephenate <=> Phenylpyruvate + H2O + CO2 (R01373, EC 4.2.1.51). Catalysed by chorismate mutase / prephenate dehydratase: pheA.
(3) Phenylpyruvate <=> L-Phenylalanine. L-Phenylalanine + 2-Oxoglutarate <=> Phenylpyruvate + L-Glutamate (R00694, EC 2.6.1.1, 2.6.1.57, 2.6.1.9). Catalysed by aspartate aminotransferase: aspC; histidinol-phosphate aminotransferase: his1, hisC; aromatic-amino-acid transaminase: tyrB.

[Proline biosynthesis, glutamate => proline (module M00015, complete in this genome)]
(1) L-Glutamate <=> L-Glutamyl 5-phosphate. ATP + L-Glutamate <=> ADP + L-Glutamyl 5-phosphate (R00239, EC 2.7.2.11). Catalysed by glutamate 5-kinase: proB (BP0746).
(2) L-Glutamyl 5-phosphate <=> L-Glutamate 5-semialdehyde. L-Glutamate 5-semialdehyde + Orthophosphate + NADP+ <=> L-Glutamyl 5-phosphate + NADPH + H+ (R03313, EC 1.2.1.41). Catalysed by glutamate-5-semialdehyde dehydrogenase: proA (BP2041).
(3) L-Glutamate 5-semialdehyde <=> (S)-1-Pyrroline-5-carboxylate. L-Glutamate 5-semialdehyde <=> (S)-1-Pyrroline-5-carboxylate + H2O (R03314). Non-enzymatic.
(4) (S)-1-Pyrroline-5-carboxylate <=> L-Proline. L-Proline + NADP+ <=> (S)-1-Pyrroline-5-carboxylate + NADPH + H+ (R01251, EC 1.5.1.2). Catalysed by pyrroline-5-carboxylate reductase: proC (BP1280).

[Phosphatidylethanolamine (PE) biosynthesis, PA => PS => PE (module M00093, complete in this genome)]
(1) Phosphatidate <=> CDP-diacylglycerol. CTP + Phosphatidate <=> Diphosphate + CDP-diacylglycerol (R01799, EC 2.7.7.41). Catalysed by phosphatidate cytidylyltransferase: cdsA (BP1424).
(2) CDP-diacylglycerol <=> Phosphatidylserine. CDP-diacylglycerol + L-Serine <=> CMP + Phosphatidylserine (R01800, EC 2.7.8.8). Catalysed by CDP-diacylglycerol---serine O-phosphatidyltransferase: pssA (BP0792).
(3) Phosphatidylserine <=> Phosphatidylethanolamine. Phosphatidylserine <=> Phosphatidylethanolamine + CO2 (R02055, EC 4.1.1.65). Catalysed by phosphatidylserine decarboxylase: psd (BP1294).

[Arginine biosynthesis, ornithine => arginine (module M00844, complete in this genome)]
(1) Carbamoyl phosphate + L-Ornithine <=> L-Citrulline. Carbamoyl phosphate + L-Ornithine <=> Orthophosphate + L-Citrulline (R01398, EC 2.1.3.3). Catalysed by ornithine carbamoyltransferase: argF (BP3538).
(2) L-Citrulline + L-Aspartate <=> N-(L-Arginino)succinate. ATP + L-Citrulline + L-Aspartate <=> AMP + Diphosphate + N-(L-Arginino)succinate (R01954, EC 6.3.4.5). Catalysed by argininosuccinate synthase: argG (BP3537).
(3) N-(L-Arginino)succinate <=> L-Arginine + Fumarate. N-(L-Arginino)succinate <=> Fumarate + L-Arginine (R01086, EC 4.3.2.1). Catalysed by argininosuccinate lyase: argH (BP2702).

[Phosphate acetyltransferase-acetate kinase pathway, acetyl-CoA => acetate (module M00579, complete in this genome)]
(1) Acetyl-CoA <=> Acetyl phosphate. Acetyl-CoA + Orthophosphate <=> CoA + Acetyl phosphate (R00230, EC 2.3.1.8). Catalysed by phosphate acetyltransferase: BP1004.
(2) Acetyl phosphate <=> Acetate. ATP + Acetate <=> ADP + Acetyl phosphate (R00315, EC 2.7.2.1). Catalysed by acetate kinase: ackA (BP1003).

[Proline degradation, proline => glutamate (module M00970, complete in this genome)]
(1) L-Proline <=> (S)-1-Pyrroline-5-carboxylate. L-Proline + Quinone <=> (S)-1-Pyrroline-5-carboxylate + Hydroquinone (R01253, EC 1.5.5.2). Catalysed by RHH-type transcriptional regulator, proline utilization regulon repressor / proline dehydrogenase / delta 1-pyrroline-5-carboxylate dehydrogenase: putA (BP2749).
(2) (S)-1-Pyrroline-5-carboxylate <=> L-Glutamate 5-semialdehyde. L-Glutamate 5-semialdehyde <=> (S)-1-Pyrroline-5-carboxylate + H2O (R03314). Non-enzymatic.
(3) L-Glutamate 5-semialdehyde <=> L-Glutamate. L-Glutamate 5-semialdehyde + NADP+ + H2O <=> L-Glutamate + NADPH + H+ (R13148, EC 1.2.1.88). Catalysed by 1-pyrroline-5-carboxylate dehydrogenase: BP0429; RHH-type transcriptional regulator, proline utilization regulon repressor / proline dehydrogenase / delta 1-pyrroline-5-carboxylate dehydrogenase: putA.

[Tetrahydrofolate biosynthesis, GTP => THF (module M00126, partly present)]
(1) GTP <=> Formamidopyrimidine nucleoside triphosphate. Reaction R00428 (BP2797), as in step 1 of module M00988.
(2) Formamidopyrimidine nucleoside triphosphate <=> 2,5-Diaminopyrimidine nucleoside triphosphate. Reaction R05046 (BP2797), as in step 2 of module M00988.
(3) 2,5-Diaminopyrimidine nucleoside triphosphate <=> 2,5-Diamino-6-(5'-triphosphoryl-3',4'-trihydroxy-2'-oxopentyl)-amino-4-oxopyrimidine. Reaction R05048 (BP2797), as in step 3 of module M00988.
(4) 2,5-Diamino-6-(5'-triphosphoryl-3',4'-trihydroxy-2'-oxopentyl)-amino-4-oxopyrimidine <=> 7,8-Dihydroneopterin 3'-triphosphate. Reaction R04639 (BP2797), as in step 4 of module M00988.
(5) 7,8-Dihydroneopterin 3'-triphosphate <=> Dihydroneopterin phosphate. Reaction R04638. No gene is listed for this step.
(6) Dihydroneopterin phosphate <=> 7,8-Dihydroneopterin. Reaction R04621. No gene is listed for this step.
(7) 7,8-Dihydroneopterin <=> 6-(Hydroxymethyl)-7,8-dihydropterin. 7,8-Dihydroneopterin <=> Glycolaldehyde + 6-(Hydroxymethyl)-7,8-dihydropterin (R03504, EC 4.1.2.25). Catalysed by 7,8-dihydroneopterin aldolase/epimerase/oxygenase: folB (BP3274).
(8) 6-(Hydroxymethyl)-7,8-dihydropterin <=> 6-Hydroxymethyl-7,8-dihydropterin diphosphate. ATP + 6-(Hydroxymethyl)-7,8-dihydropterin <=> AMP + 6-Hydroxymethyl-7,8-dihydropterin diphosphate (R03503, EC 2.7.6.3). Catalysed by 2-amino-4-hydroxy-6-hydroxymethyldihydropteridine diphosphokinase: folK (BP0238).
(9) From the product of step 7: 6-(Hydroxymethyl)-7,8-dihydropterin <=> Dihydropteroate. 6-(Hydroxymethyl)-7,8-dihydropterin + 4-Aminobenzoate <=> Dihydropteroate + H2O (R03066, EC 2.5.1.15). Catalysed by dihydropteroate synthase: folP (BP1076).
(10) From the product of step 8: 6-Hydroxymethyl-7,8-dihydropterin diphosphate <=> Dihydropteroate. 6-Hydroxymethyl-7,8-dihydropterin diphosphate + 4-Aminobenzoate <=> Diphosphate + Dihydropteroate (R03067, EC 2.5.1.15). Catalysed by dihydropteroate synthase: folP.
(11) Dihydropteroate <=> Dihydrofolate. ATP + Dihydropteroate + L-Glutamate <=> ADP + Orthophosphate + Dihydrofolate (R02237, EC 6.3.2.12, 6.3.2.17). Catalysed by dihydrofolate synthase / folylpolyglutamate synthase: folC (BP1412).
(12) Dihydrofolate <=> Tetrahydrofolate. Tetrahydrofolate + NAD+ <=> Dihydrofolate + NADH + H+ (R00936, EC 1.5.1.3). Catalysed by dihydrofolate reductase: folA (BP3155). Alternatively: Tetrahydrofolate + NADP+ <=> Dihydrofolate + NADPH + H+ (R00939, EC 1.5.1.3). Catalysed by dihydrofolate reductase: folA.

[Reductive pentose phosphate cycle (Calvin cycle) (module M00165, partly present)]
(1) CO2 + D-Ribulose 1,5-bisphosphate <=> 3-Phospho-D-glycerate. Reaction R00024. No gene is listed for this step.
(2) 3-Phospho-D-glycerate <=> 3-Phospho-D-glyceroyl phosphate. Reaction R01512 (pgk), as in step 3 of module M00002.
(3) 3-Phospho-D-glyceroyl phosphate <=> D-Glyceraldehyde 3-phosphate. Reaction R01061 (gap), as in step 2 of module M00002.
(4) D-Glyceraldehyde 3-phosphate <=> Glycerone phosphate. Reaction R01015 (tpiA), as in step 1 of module M00002.
(5) D-Glyceraldehyde 3-phosphate + Glycerone phosphate <=> D-Fructose 1,6-bisphosphate. D-Fructose 1,6-bisphosphate <=> Glycerone phosphate + D-Glyceraldehyde 3-phosphate (R01068, EC 4.1.2.13). Catalysed by fructose-bisphosphate aldolase, class II: fba (BP1519).
(6) D-Fructose 1,6-bisphosphate <=> D-Fructose 6-phosphate. D-Fructose 1,6-bisphosphate + H2O <=> D-Fructose 6-phosphate + Orthophosphate (R00762, EC 3.1.3.11). Catalysed by fructose-1,6-bisphosphatase I: fbp (BP0868).
(7) D-Fructose 6-phosphate + D-Glyceraldehyde 3-phosphate <=> D-Erythrose 4-phosphate + D-Xylulose 5-phosphate. Reaction R01067 (tktA), as in step 1 of module M00007.
(8) D-Erythrose 4-phosphate + Glycerone phosphate <=> Sedoheptulose 1,7-bisphosphate. Sedoheptulose 1,7-bisphosphate <=> Glycerone phosphate + D-Erythrose 4-phosphate (R01829, EC 4.1.2.13). Catalysed by fructose-bisphosphate aldolase, class II: fba.
(9) From the product of step 7: D-Erythrose 4-phosphate + D-Fructose 6-phosphate <=> Sedoheptulose 7-phosphate + D-Glyceraldehyde 3-phosphate. Reaction R08575 (talB), as in step 2 of module M00007.
(10) From the product of step 8: Sedoheptulose 1,7-bisphosphate <=> Sedoheptulose 7-phosphate. Reaction R01845. No gene is listed for this step.
(11) Sedoheptulose 7-phosphate + D-Glyceraldehyde 3-phosphate <=> D-Ribose 5-phosphate + D-Xylulose 5-phosphate. Reaction R01641 (tktA), as in step 3 of module M00007.
(12) D-Ribose 5-phosphate <=> D-Ribulose 5-phosphate. Reaction R01056 (rpiA), as in step 5 of module M00007.
(13) From the product of step 11: D-Xylulose 5-phosphate <=> D-Ribulose 5-phosphate. Reaction R01529 (rpe), as in step 4 of module M00007.
(14) D-Ribulose 5-phosphate <=> D-Ribulose 1,5-bisphosphate. Reaction R01523. No gene is listed for this step.

[KDO2-lipid A biosynthesis, Raetz pathway, LpxL-LpxM type (module M00060, partly present)]
(1) UDP-N-acetyl-alpha-D-glucosamine <=> UDP-3-O-(3-hydroxytetradecanoyl)-N-acetylglucosamine. (3R)-3-Hydroxytetradecanoyl-[acyl-carrier protein] + UDP-N-acetyl-alpha-D-glucosamine <=> Acyl-carrier protein + UDP-3-O-(3-hydroxytetradecanoyl)-N-acetylglucosamine (R04567, EC 2.3.1.129). Catalysed by UDP-N-acetylglucosamine acyltransferase: lpxA (BP1431).
(2) UDP-3-O-(3-hydroxytetradecanoyl)-N-acetylglucosamine <=> UDP-3-O-(3-hydroxytetradecanoyl)-D-glucosamine. UDP-3-O-(3-hydroxytetradecanoyl)-N-acetylglucosamine + H2O <=> UDP-3-O-(3-hydroxytetradecanoyl)-D-glucosamine + Acetate (R04587, EC 3.5.1.108). Catalysed by UDP-3-O-[3-hydroxymyristoyl] N-acetylglucosamine deacetylase: lpxC (BP3017).
(3) UDP-3-O-(3-hydroxytetradecanoyl)-D-glucosamine <=> UDP-2,3-bis(3-hydroxytetradecanoyl)glucosamine. UDP-3-O-(3-hydroxytetradecanoyl)-D-glucosamine + (3R)-3-Hydroxytetradecanoyl-[acyl-carrier protein] <=> UDP-2,3-bis(3-hydroxytetradecanoyl)glucosamine + Acyl-carrier protein (R04550, EC 2.3.1.191). Catalysed by UDP-3-O-[3-hydroxymyristoyl] glucosamine N-acyltransferase: lpxD (BP1429).
(4) UDP-2,3-bis(3-hydroxytetradecanoyl)glucosamine <=> Lipid X. UDP-2,3-bis(3-hydroxytetradecanoyl)glucosamine + H2O <=> UMP + Lipid X (R04549, EC 3.6.1.54). Catalysed by UDP-2,3-diacylglucosamine hydrolase: lpxH (BP1905).
(5) UDP-2,3-bis(3-hydroxytetradecanoyl)glucosamine + Lipid X <=> Lipid A disaccharide. UDP-2,3-bis(3-hydroxytetradecanoyl)glucosamine + Lipid X <=> UDP + Lipid A disaccharide (R04606, EC 2.4.1.182). Catalysed by lipid-A-disaccharide synthase: lpxB (BP1432).
(6) Lipid A disaccharide <=> 2,3,2'3'-Tetrakis(3-hydroxytetradecanoyl)-D-glucosaminyl-1,6-beta-D-glucosamine 1,4'-bisphosphate. ATP + Lipid A disaccharide <=> ADP + 2,3,2'3'-Tetrakis(3-hydroxytetradecanoyl)-D-glucosaminyl-1,6-beta-D-glucosamine 1,4'-bisphosphate (R04657, EC 2.7.1.130). Catalysed by tetraacyldisaccharide 4'-kinase: BP2766.
(7) 2,3,2'3'-Tetrakis(3-hydroxytetradecanoyl)-D-glucosaminyl-1,6-beta-D-glucosamine 1,4'-bisphosphate <=> 3-Deoxy-D-manno-octulosonyl-lipid IV(A). 2,3,2'3'-Tetrakis(3-hydroxytetradecanoyl)-D-glucosaminyl-1,6-beta-D-glucosamine 1,4'-bisphosphate + CMP-3-deoxy-D-manno-octulosonate <=> 3-Deoxy-D-manno-octulosonyl-lipid IV(A) + CMP (R04658, EC 2.4.99.12). Catalysed by 3-deoxy-D-manno-octulosonic-acid transferase: kdtA (BP0095).
(8) 3-Deoxy-D-manno-octulosonyl-lipid IV(A) <=> KDO2-lipid IVA. 3-Deoxy-D-manno-octulosonyl-lipid IV(A) + CMP-3-deoxy-D-manno-octulosonate <=> KDO2-lipid IVA + CMP (R05074, EC 2.4.99.13). Catalysed by 3-deoxy-D-manno-octulosonic-acid transferase: kdtA.
(9) KDO2-lipid IVA <=> Lauroyl-KDO2-lipid IV(A). Dodecanoyl-[acyl-carrier protein] + KDO2-lipid IVA <=> Lauroyl-KDO2-lipid IV(A) + Acyl-carrier protein (R05146, EC 2.3.1.241). Catalysed by Kdo2-lipid IVA lauroyltransferase/acyltransferase: BP3072, BP3073.
(10) Lauroyl-KDO2-lipid IV(A) <=> KDO2-lipid A. Reaction R05075. No gene is listed for this step.

[Methionine biosynthesis, aspartate => homoserine => methionine (module M00017, partly present)]
(1) L-Aspartate <=> 4-Phospho-L-aspartate. Reaction R00480 (ask), as in step 1 of module M00016.
(2) 4-Phospho-L-aspartate <=> L-Aspartate 4-semialdehyde. Reaction R02291 (asd), as in step 2 of module M00016.
(3) L-Aspartate 4-semialdehyde <=> L-Homoserine. Reaction R01773 (BP2784), as in step 3 of module M00018. Alternatively: Reaction R01775 (BP2784), as in step 3 of module M00018.
(4) L-Homoserine <=> O-Succinyl-L-homoserine. Succinyl-CoA + L-Homoserine <=> CoA + O-Succinyl-L-homoserine (R01777, EC 2.3.1.46). Catalysed by homoserine O-acetyltransferase/O-succinyltransferase: metX (BP0047).
(5) O-Succinyl-L-homoserine <=> L-Cystathionine. Reaction R03260. No gene is listed for this step.
(6) From the product of step 3: L-Homoserine <=> O-Phospho-L-homoserine. Reaction R01771 (thrB), as in step 4 of module M00018.
(7) O-Phospho-L-homoserine <=> L-Cystathionine. Reaction R13363. No gene is listed for this step.
(8) L-Cystathionine <=> L-Homocysteine. L-Cystathionine + H2O <=> L-Homocysteine + Ammonia + Pyruvate (R01286, EC 4.4.1.13). Catalysed by cysteine-S-conjugate beta-lyase: metC (BP0112), metC (BP0815).
(9) L-Homocysteine <=> L-Methionine. 5-Methyltetrahydrofolate + L-Homocysteine <=> Tetrahydrofolate + L-Methionine (R00946, EC 2.1.1.13). Catalysed by 5-methyltetrahydrofolate--homocysteine methyltransferase: metH (BP3594). Alternatively: 5-Methyltetrahydropteroyltri-L-glutamate + L-Homocysteine <=> Tetrahydropteroyltri-L-glutamate + L-Methionine (R04405, EC 2.1.1.14). Catalysed by 5-methyltetrahydropteroyltriglutamate--homocysteine methyltransferase: metE (BP2543).

[Reductive citrate cycle (Arnon-Buchanan cycle) (module M00173, partly present)]
(1) Acetyl-CoA <=> Pyruvate. Reaction R01196 or R10866. No gene is listed for this step.
(2) Pyruvate <=> Phosphoenolpyruvate. ATP + Pyruvate + H2O <=> AMP + Phosphoenolpyruvate + Orthophosphate (R00199, EC 2.7.9.2). Catalysed by pyruvate, water dikinase: ppsA (BP1436).
(3) Phosphoenolpyruvate <=> Oxaloacetate. Orthophosphate + Oxaloacetate <=> H2O + Phosphoenolpyruvate + CO2 (R00345, EC 4.1.1.31). Catalysed by phosphoenolpyruvate carboxylase: ppc (BP0215).
(4) Oxaloacetate <=> (S)-Malate. Reaction R00342 (mdH), as in step 10 of module M00009.
(5) (S)-Malate <=> Fumarate. Reaction R01082 (fumC), as in step 9 of module M00009.
(6) Fumarate <=> Succinate. Reaction R02164 (sdhA, sdhB, sdhC, sdhD), as in step 8 of module M00009.
(7) Succinate <=> Succinyl-CoA. Reaction R00405 (sucD, sucC), as in step 7 of module M00009.
(8) Succinyl-CoA <=> 2-Oxoglutarate. Reaction R01197. No gene is listed for this step.
(9) 2-Oxoglutarate <=> Isocitrate. Reaction R00267 (icd), as in step 3 of module M00009.
(10) Isocitrate <=> cis-Aconitate. Reaction R01900 (acnA, acnB), as in step 2 of module M00009.
(11) cis-Aconitate <=> Citrate. Reaction R01325 (acnA, acnB), as in step 2 of module M00009.
(12) Citrate <=> (3S)-Citryl-CoA. Reaction R01322. No gene is listed for this step.
(13) (3S)-Citryl-CoA <=> Oxaloacetate + Acetyl-CoA. Reaction R00354. No gene is listed for this step.

[Riboflavin biosynthesis, plants and bacteria, GTP => riboflavin/FMN/FAD (module M00125, partly present)]
(1) GTP <=> 2,5-Diamino-6-(5-phospho-D-ribosylamino)pyrimidin-4(3H)-one. GTP + 4 H2O <=> Formate + 2,5-Diamino-6-(5-phospho-D-ribosylamino)pyrimidin-4(3H)-one + 2 Orthophosphate (R00425, EC 3.5.4.25). Catalysed by 3,4-dihydroxy 2-butanone 4-phosphate synthase / GTP cyclohydrolase II: ribB (BP3484).
(2) 2,5-Diamino-6-(5-phospho-D-ribosylamino)pyrimidin-4(3H)-one <=> 5-Amino-6-(5'-phosphoribosylamino)uracil. 2,5-Diamino-6-(5-phospho-D-ribosylamino)pyrimidin-4(3H)-one + H2O <=> 5-Amino-6-(5'-phosphoribosylamino)uracil + Ammonia (R03459, EC 3.5.4.26). Catalysed by diaminohydroxyphosphoribosylaminopyrimidine deaminase / 5-amino-6-(5-phosphoribosylamino)uracil reductase: BP2948.
(3) 5-Amino-6-(5'-phosphoribosylamino)uracil <=> 5-Amino-6-(5'-phospho-D-ribitylamino)uracil. 5-Amino-6-(5'-phospho-D-ribitylamino)uracil + NADP+ <=> 5-Amino-6-(5'-phosphoribosylamino)uracil + NADPH + H+ (R03458, EC 1.1.1.193). Catalysed by diaminohydroxyphosphoribosylaminopyrimidine deaminase / 5-amino-6-(5-phosphoribosylamino)uracil reductase: BP2948.
(4) 5-Amino-6-(5'-phospho-D-ribitylamino)uracil <=> 5-Amino-6-(1-D-ribitylamino)uracil. Reaction R07280. No gene is listed for this step.
(5) New starting compound: D-Ribulose 5-phosphate <=> L-3,4-Dihydroxybutan-2-one 4-phosphate. D-Ribulose 5-phosphate <=> L-3,4-Dihydroxybutan-2-one 4-phosphate + Formate (R07281, EC 4.1.99.12). Catalysed by 3,4-dihydroxy 2-butanone 4-phosphate synthase: ribB (BP0471); 3,4-dihydroxy 2-butanone 4-phosphate synthase / GTP cyclohydrolase II: ribB.
(6) 5-Amino-6-(1-D-ribitylamino)uracil + L-3,4-Dihydroxybutan-2-one 4-phosphate <=> 6,7-Dimethyl-8-(D-ribityl)lumazine. 5-Amino-6-(1-D-ribitylamino)uracil + L-3,4-Dihydroxybutan-2-one 4-phosphate <=> 6,7-Dimethyl-8-(D-ribityl)lumazine + 2 H2O + Orthophosphate (R04457, EC 2.5.1.78). Catalysed by 6,7-dimethyl-8-ribityllumazine synthase: ribH (BP3485).
(7) 6,7-Dimethyl-8-(D-ribityl)lumazine <=> Riboflavin. 2 6,7-Dimethyl-8-(D-ribityl)lumazine <=> Riboflavin + 5-Amino-6-(1-D-ribitylamino)uracil (R00066, EC 2.5.1.9). Catalysed by riboflavin synthase: ribE (BP2874).
(8) Riboflavin <=> FMN. ATP + Riboflavin <=> ADP + FMN (R00549, EC 2.7.1.26). Catalysed by riboflavin kinase / FMN adenylyltransferase: ribF (BP1754).
